Organism: Campylobacter coli JV20
Category: Metabolic
Propagated by homology from PW002072

Description
Adenosine is first incorporated into the cytosol through either a nupG or a nupC transporter. Once in the cytosol, adenosine is degraded into adenine by reacting with a water and a adenosine nucleosidase, releasing a D-ribofuranose and a adenine. The adenine then reacts with a PRPP through a adenine phosphoribosyltransferase resulting in the release of a pyrophosphate and an AMP . The AMP in turn reacts with a water molecule through a AMP nucleosidase resulting in the release of a D-ribofuranose 5-phosphate and a adenine.

Pathway: Adenine and Adenosine Salvage III (PW548938)